A KEGG organism pathway
Organism: Mastomys coucha (southern multimammate mouse) (Eukaryotes > Animals > Mammals > Rodents) (part 2 of 2)
The steps and any description are KEGG's general ones. This genome's genes are matched to them by orthology.

Reaction sequence 2:
25. Butanoyl-CoA <=> Crotonoyl-CoA. Butanoyl-CoA + FAD <=> FADH2 + Crotonoyl-CoA (R01175, EC 1.3.3.6, 1.3.8.1, 1.3.8.7). Catalysed by acyl-CoA oxidase: Acox3, Acox1; butyryl-CoA dehydrogenase: Acads; acyl-CoA dehydrogenase: Acadm; short-chain 2-methylacyl-CoA dehydrogenase: Acadsb.
26. Crotonoyl-CoA <=> (S)-3-Hydroxybutanoyl-CoA. (S)-3-Hydroxybutanoyl-CoA <=> Crotonoyl-CoA + H2O (R03026, EC 4.2.1.17). Catalysed by enoyl-CoA hydratase: Echs1; enoyl-CoA hydratase / 3-hydroxyacyl-CoA dehydrogenase / 3,2-trans-enoyl-CoA isomerase: Ehhadh; enoyl-CoA hydratase / long-chain 3-hydroxyacyl-CoA dehydrogenase: Hadha.
27. (S)-3-Hydroxybutanoyl-CoA <=> Acetoacetyl-CoA. (S)-3-Hydroxybutanoyl-CoA + NAD+ <=> Acetoacetyl-CoA + NADH + H+ (R01975, EC 1.1.1.35). Catalysed by 3-hydroxyacyl-CoA dehydrogenase: Hadh; enoyl-CoA hydratase / 3-hydroxyacyl-CoA dehydrogenase / 3,2-trans-enoyl-CoA isomerase: Ehhadh.
28. Acetoacetyl-CoA <=> Acetyl-CoA. 2 Acetyl-CoA <=> CoA + Acetoacetyl-CoA (R00238, EC 2.3.1.16, 2.3.1.9). Catalysed by acetyl-CoA C-acetyltransferase: Acat1, Acat2; acetyl-CoA acyltransferase 2: Acaa2; acetyl-CoA acyltransferase: Hadhb; acetyl-CoA acyltransferase 1: 116073717, 116073719.

Reaction sequence 3:
1. Acyl-CoA + Acetyl-CoA => 3-Oxoacyl-CoA. Acyl-CoA + Acetyl-CoA <=> CoA + 3-Oxoacyl-CoA (R00391, EC 2.3.1.16). Catalysed by acetyl-CoA acyltransferase 2: Acaa2; acetyl-CoA acyltransferase: Hadhb.
2. 3-Oxoacyl-CoA => (3S)-3-Hydroxyacyl-CoA. (3S)-3-Hydroxyacyl-CoA + NAD+ <=> 3-Oxoacyl-CoA + NADH + H+ (R01778, EC 1.1.1.211, 1.1.1.35). Catalysed by 3-hydroxyacyl-CoA dehydrogenase: Hadh; enoyl-CoA hydratase / long-chain 3-hydroxyacyl-CoA dehydrogenase: Hadha.
3. (3S)-3-Hydroxyacyl-CoA => trans-2,3-Dehydroacyl-CoA. (3S)-3-Hydroxyacyl-CoA <=> trans-2,3-Dehydroacyl-CoA + H2O (R02685, EC 4.2.1.17). Catalysed by enoyl-CoA hydratase: Echs1; enoyl-CoA hydratase / long-chain 3-hydroxyacyl-CoA dehydrogenase: Hadha.
4. trans-2,3-Dehydroacyl-CoA => Acyl-CoA. Acyl-CoA + NADP+ <=> trans-2,3-Dehydroacyl-CoA + NADPH + H+ (R07162, EC 1.3.1.38). Catalysed by mitochondrial enoyl-[acyl-carrier protein] reductase / trans-2-enoyl-CoA reductase: Mecr.
5. From the substrate of step 1: Butanoyl-CoA + Acetyl-CoA <=> 3-Oxohexanoyl-CoA. Reaction R01177 (Acat1, Acat2, Acaa2, Hadhb, 116073717, 116073719), as in step 24 of reaction sequence 2.
6. 3-Oxohexanoyl-CoA <=> (S)-Hydroxyhexanoyl-CoA. Reaction R04748 (Hadh, Ehhadh, Hadha), as in step 23 of reaction sequence 2.
7. (S)-Hydroxyhexanoyl-CoA <=> trans-Hex-2-enoyl-CoA. Reaction R04749 (Echs1, Ehhadh, Hadha), as in step 22 of reaction sequence 2.
8. trans-Hex-2-enoyl-CoA => Hexanoyl-CoA. trans-Hex-2-enoyl-CoA + NADPH + H+ <=> Hexanoyl-CoA + NADP+ (R06985, EC 1.3.1.38). Catalysed by mitochondrial enoyl-[acyl-carrier protein] reductase / trans-2-enoyl-CoA reductase: Mecr.
9. Hexanoyl-CoA + Acetyl-CoA <=> 3-Oxooctanoyl-CoA. Reaction R04747 (Acaa2, Hadhb, 116073717, 116073719), as in step 20 of reaction sequence 2.
10. 3-Oxooctanoyl-CoA <=> (S)-3-Hydroxyoctanoyl-CoA. Reaction R04745 (Hadh, Ehhadh, Hadha), as in step 19 of reaction sequence 2.
11. (S)-3-Hydroxyoctanoyl-CoA <=> trans-Oct-2-enoyl-CoA. Reaction R04746 (Echs1, Ehhadh, Hadha), as in step 18 of reaction sequence 2.
12. trans-Oct-2-enoyl-CoA => Octanoyl-CoA. Octanoyl-CoA + NADP+ <=> trans-Oct-2-enoyl-CoA + NADPH + H+ (R03776, EC 1.3.1.38). Catalysed by mitochondrial enoyl-[acyl-carrier protein] reductase / trans-2-enoyl-CoA reductase: Mecr.
13. Octanoyl-CoA + Acetyl-CoA <=> 3-Oxodecanoyl-CoA. Reaction R03778 (Acaa2, Hadhb, 116073717, 116073719), as in step 16 of reaction sequence 2.
14. 3-Oxodecanoyl-CoA <=> (S)-Hydroxydecanoyl-CoA. Reaction R04743 (Hadh, Ehhadh, Hadha), as in step 15 of reaction sequence 2.
15. (S)-Hydroxydecanoyl-CoA <=> trans-Dec-2-enoyl-CoA. Reaction R04744 (Echs1, Ehhadh, Hadha), as in step 14 of reaction sequence 2.
16. trans-Dec-2-enoyl-CoA => Decanoyl-CoA. Decanoyl-CoA + NADP+ <=> trans-Dec-2-enoyl-CoA + NADPH + H+ (R04753, EC 1.3.1.38). Catalysed by mitochondrial enoyl-[acyl-carrier protein] reductase / trans-2-enoyl-CoA reductase: Mecr.
17. Decanoyl-CoA + Acetyl-CoA <=> 3-Oxododecanoyl-CoA. Reaction R04742 (Acaa2, Hadhb, 116073717, 116073719), as in step 12 of reaction sequence 2.
18. 3-Oxododecanoyl-CoA <=> (S)-3-Hydroxydodecanoyl-CoA. Reaction R04741 (Hadh, Ehhadh, Hadha), as in step 11 of reaction sequence 2.
19. (S)-3-Hydroxydodecanoyl-CoA <=> 2-trans-Dodecenoyl-CoA. Reaction R04170 (Echs1, Ehhadh, Hadha), as in step 10 of reaction sequence 2.
20. 2-trans-Dodecenoyl-CoA => Lauroyl-CoA. Lauroyl-CoA + NADP+ <=> 2-trans-Dodecenoyl-CoA + NADPH + H+ (R03856, EC 1.3.1.38). Catalysed by mitochondrial enoyl-[acyl-carrier protein] reductase / trans-2-enoyl-CoA reductase: Mecr.
21. Lauroyl-CoA + Acetyl-CoA <=> 3-Oxotetradecanoyl-CoA. Reaction R03858 (Acaa2, Hadhb, 116073717, 116073719), as in step 8 of reaction sequence 2.
22. 3-Oxotetradecanoyl-CoA <=> (S)-3-Hydroxytetradecanoyl-CoA. Reaction R04739 (Hadh, Ehhadh, Hadha), as in step 7 of reaction sequence 2.
23. (S)-3-Hydroxytetradecanoyl-CoA <=> trans-Tetradec-2-enoyl-CoA. Reaction R04740 (Echs1, Ehhadh, Hadha), as in step 6 of reaction sequence 2.
24. trans-Tetradec-2-enoyl-CoA => Tetradecanoyl-CoA. Tetradecanoyl-CoA + NADP+ <=> trans-Tetradec-2-enoyl-CoA + NADPH + H+ (R03989, EC 1.3.1.38). Catalysed by mitochondrial enoyl-[acyl-carrier protein] reductase / trans-2-enoyl-CoA reductase: Mecr.
25. Tetradecanoyl-CoA + Acetyl-CoA <=> 3-Oxopalmitoyl-CoA. Reaction R03991 (Acaa2, Hadhb, 116073717, 116073719), as in step 4 of reaction sequence 2.
26. 3-Oxopalmitoyl-CoA <=> (S)-3-Hydroxyhexadecanoyl-CoA. Reaction R04737 (Hadh, Ehhadh, Hadha), as in step 3 of reaction sequence 2.
27. (S)-3-Hydroxyhexadecanoyl-CoA <=> trans-Hexadec-2-enoyl-CoA. Reaction R04738 (Echs1, Ehhadh, Hadha), as in step 2 of reaction sequence 2.
28. trans-Hexadec-2-enoyl-CoA => Palmitoyl-CoA. Palmitoyl-CoA + NADP+ <=> trans-Hexadec-2-enoyl-CoA + NADPH + H+ (R01278, EC 1.3.1.38). Catalysed by mitochondrial enoyl-[acyl-carrier protein] reductase / trans-2-enoyl-CoA reductase: Mecr.

Reaction sequence 4:
1. (6Z,9Z,12Z,15Z,18Z,21Z)-Tetracosahexaenoyl-CoA => (2E,6Z,9Z,12Z,15Z,18Z,21Z)-Tetracosaheptaenoyl-CoA. (6Z,9Z,12Z,15Z,18Z,21Z)-Tetracosahexaenoyl-CoA + Oxygen <=> (2E,6Z,9Z,12Z,15Z,18Z,21Z)-Tetracosaheptaenoyl-CoA + Hydrogen peroxide (R07934, EC 1.3.3.6). Catalysed by acyl-CoA oxidase: Acox3, Acox1.
2. (2E,6Z,9Z,12Z,15Z,18Z,21Z)-Tetracosaheptaenoyl-CoA => (3R,6Z,9Z,12Z,15Z,18Z,21Z)-3-Hydroxytetracosahexaenoyl-CoA. (3R,6Z,9Z,12Z,15Z,18Z,21Z)-3-Hydroxytetracosahexaenoyl-CoA <=> (2E,6Z,9Z,12Z,15Z,18Z,21Z)-Tetracosaheptaenoyl-CoA + H2O (R07935, EC 4.2.1.119). Catalysed by (3R)-3-hydroxyacyl-CoA dehydrogenase / 3a,7a,12a-trihydroxy-5b-cholest-24-enoyl-CoA hydratase / enoyl-CoA hydratase 2: Hsd17b4 (116087150).
3. (3R,6Z,9Z,12Z,15Z,18Z,21Z)-3-Hydroxytetracosahexaenoyl-CoA => (6Z,9Z,12Z,15Z,18Z,21Z)-3-Oxotetracosahexaenoyl-CoA. (3R,6Z,9Z,12Z,15Z,18Z,21Z)-3-Hydroxytetracosahexaenoyl-CoA + NAD+ <=> (6Z,9Z,12Z,15Z,18Z,21Z)-3-Oxotetracosahexaenoyl-CoA + NADH + H+ (R07936, EC 1.1.1.-). Catalysed by (3R)-3-hydroxyacyl-CoA dehydrogenase / 3a,7a,12a-trihydroxy-5b-cholest-24-enoyl-CoA hydratase / enoyl-CoA hydratase 2: Hsd17b4.
4. (6Z,9Z,12Z,15Z,18Z,21Z)-3-Oxotetracosahexaenoyl-CoA => (4Z,7Z,10Z,13Z,16Z,19Z)-Docosahexaenoyl-CoA. (4Z,7Z,10Z,13Z,16Z,19Z)-Docosahexaenoyl-CoA + Acetyl-CoA <=> CoA + (6Z,9Z,12Z,15Z,18Z,21Z)-3-Oxotetracosahexaenoyl-CoA (R07937, EC 2.3.1.16, 2.3.1.176). Catalysed by acetyl-CoA acyltransferase 1: 116073717, 116073719; sterol carrier protein 2: Scp2 (116096368).
5. New starting compound: (6Z,9Z,12Z,15Z,18Z)-Tetracosapentaenoyl-CoA => (2E,6Z,9Z,12Z,15Z,18Z)-Tetracosahexaenoyl-CoA. (6Z,9Z,12Z,15Z,18Z)-Tetracosapentaenoyl-CoA + Oxygen <=> (2E,6Z,9Z,12Z,15Z,18Z)-Tetracosahexaenoyl-CoA + Hydrogen peroxide (R07950, EC 1.3.3.6). Catalysed by acyl-CoA oxidase: Acox3, Acox1.
6. (2E,6Z,9Z,12Z,15Z,18Z)-Tetracosahexaenoyl-CoA => (3R,6Z,9Z,12Z,15Z,18Z)-3-Hydroxytetracosapentaenoyl-CoA. (3R,6Z,9Z,12Z,15Z,18Z)-3-Hydroxytetracosapentaenoyl-CoA <=> (2E,6Z,9Z,12Z,15Z,18Z)-Tetracosahexaenoyl-CoA + H2O (R07951, EC 4.2.1.119). Catalysed by (3R)-3-hydroxyacyl-CoA dehydrogenase / 3a,7a,12a-trihydroxy-5b-cholest-24-enoyl-CoA hydratase / enoyl-CoA hydratase 2: Hsd17b4.
7. (3R,6Z,9Z,12Z,15Z,18Z)-3-Hydroxytetracosapentaenoyl-CoA => (6Z,9Z,12Z,15Z,18Z)-3-Oxotetracosapentaenoyl-CoA. (3R,6Z,9Z,12Z,15Z,18Z)-3-Hydroxytetracosapentaenoyl-CoA + NAD+ <=> (6Z,9Z,12Z,15Z,18Z)-3-Oxotetracosapentaenoyl-CoA + NADH + H+ (R07952, EC 1.1.1.-). Catalysed by (3R)-3-hydroxyacyl-CoA dehydrogenase / 3a,7a,12a-trihydroxy-5b-cholest-24-enoyl-CoA hydratase / enoyl-CoA hydratase 2: Hsd17b4.
8. (6Z,9Z,12Z,15Z,18Z)-3-Oxotetracosapentaenoyl-CoA => (4Z,7Z,10Z,13Z,16Z)-Docosapentaenoyl-CoA. (4Z,7Z,10Z,13Z,16Z)-Docosapentaenoyl-CoA + Acetyl-CoA <=> CoA + (6Z,9Z,12Z,15Z,18Z)-3-Oxotetracosapentaenoyl-CoA (R07953, EC 2.3.1.16, 2.3.1.176). Catalysed by acetyl-CoA acyltransferase 1: 116073717, 116073719; sterol carrier protein 2: Scp2.

Reaction sequence 5:
1. Acetyl-CoA => Malonyl-CoA. ATP + Acetyl-CoA + HCO3- <=> ADP + Orthophosphate + Malonyl-CoA (R00742, EC 6.4.1.2). Catalysed by acetyl-CoA carboxylase / biotin carboxylase 1: Acaca (116076883).
2. Malonyl-CoA => Malonyl-[acyl-carrier protein]. Malonyl-CoA + Acyl-carrier protein <=> CoA + Malonyl-[acyl-carrier protein] (R01626, EC 2.3.1.39, 2.3.1.85). Catalysed by [acyl-carrier-protein] S-malonyltransferase: Mcat (116076968); fatty acid synthase, animal type: Fasn.
3. From the substrate of step 1: Acetyl-CoA => Acetyl-[acyl-carrier protein]. Acetyl-CoA + Acyl-carrier protein <=> CoA + Acetyl-[acyl-carrier protein] (R01624, EC 2.3.1.85). Catalysed by fatty acid synthase, animal type: Fasn.
4. Acetyl-[acyl-carrier protein] + Malonyl-[acyl-carrier protein] => Acetoacetyl-[acp]. Reaction R04355 (Fasn, Oxsm), as in step 1 of reaction sequence 1.

Further reactions:
Hexadecanoic acid => Palmitoyl-CoA. ATP + Hexadecanoic acid + CoA <=> AMP + Palmitoyl-CoA + Diphosphate (R01280, EC 6.2.1.3). Catalysed by long-chain-fatty-acid---CoA ligase: Acsl1 (116069236), Acsl6 (116076943), Acsl3 (116088629), Acsl4 (116096398), Acsl5 (116104017); long-chain-fatty-acid---CoA ligase: Acsbg1 (116072645), 116074301, Acsbg2 (116075165).
Hexadecanoyl-[acp] => Hexadecanoic acid. Hexadecanoyl-[acp] + H2O <=> Acyl-carrier protein + Hexadecanoic acid (R01706, EC 2.3.1.85). Catalysed by fatty acid synthase, animal type: Fasn.
Hexadecanoyl-[acp] => 3-Oxostearoyl-[acp]. Hexadecanoyl-[acp] + Malonyl-[acyl-carrier protein] <=> 3-Oxostearoyl-[acp] + Acyl-carrier protein + CO2 (R07762, EC 2.3.1.179, 2.3.1.199). Catalysed by 3-oxoacyl-[acyl-carrier-protein] synthase II: Oxsm; elongation of very long chain fatty acids protein 6: Elovl6 (116093771).
Palmitoyl-CoA => Hexadecanoic acid. Palmitoyl-CoA + H2O <=> CoA + Hexadecanoic acid (R01274, EC 3.1.2.22). Catalysed by palmitoyl-protein thioesterase: Ppt2 (116075331), Ppt1 (116096567).
Palmitoyl-CoA => 3-Oxostearoyl-CoA. Malonyl-CoA + Palmitoyl-CoA <=> 3-Oxostearoyl-CoA + CoA + CO2 (R07758, EC 2.3.1.199). Catalysed by elongation of very long chain fatty acids protein 6: Elovl6.
3-Oxostearoyl-CoA => 3-Hydroxyoctadecanoyl-CoA. 3-Oxostearoyl-CoA + NADPH + H+ <=> 3-Hydroxyoctadecanoyl-CoA + NADP+ (R07759, EC 1.1.1.330). Catalysed by 17beta-estradiol 17-dehydrogenase / very-long-chain 3-oxoacyl-CoA reductase: Hsd17b12 (116090525).
3-Hydroxyoctadecanoyl-CoA => (2E)-Octadecenoyl-CoA. 3-Hydroxyoctadecanoyl-CoA <=> (2E)-Octadecenoyl-CoA + H2O (R07760, EC 4.2.1.134). Catalysed by very-long-chain (3R)-3-hydroxyacyl-CoA dehydratase: Hacd3 (116073382), Hacd2 (116085854), Hacd1 (116090877), Hacd4 (116096217).
(2E)-Octadecenoyl-CoA => Stearoyl-CoA. (2E)-Octadecenoyl-CoA + NADPH + H+ <=> Stearoyl-CoA + NADP+ (R07761, EC 1.3.1.93). Catalysed by very-long-chain enoyl-CoA reductase: Tecr (116069683).
Links Stearoyl-CoA and Oleoyl-CoA. Stearoyl-CoA + 2 Ferrocytochrome b5 + Oxygen + 2 H+ <=> Oleoyl-CoA + 2 Ferricytochrome b5 + 2 H2O (R02222, EC 1.14.19.1). Catalysed by stearoyl-CoA desaturase (Delta-9 desaturase): 116101180, 116103891, 116103894, 116103895.
Linoleoyl-CoA => gamma-Linolenoyl-CoA. Linoleoyl-CoA + 2 Ferrocytochrome b5 + Oxygen + 2 H+ <=> gamma-Linolenoyl-CoA + 2 Ferricytochrome b5 + 2 H2O (R03814, EC 1.14.19.3). Catalysed by acyl-CoA 6-desaturase (Delta-6 desaturase): Fads2 (116103546).
(9Z,12Z,15Z)-Octadecatrienoyl-CoA => (6Z,9Z,12Z,15Z)-Octadecatetraenoyl-CoA. (9Z,12Z,15Z)-Octadecatrienoyl-CoA + 2 Ferrocytochrome b5 + Oxygen + 2 H+ <=> (6Z,9Z,12Z,15Z)-Octadecatetraenoyl-CoA + 2 Ferricytochrome b5 + 2 H2O (R07933, EC 1.14.19.3). Catalysed by acyl-CoA 6-desaturase (Delta-6 desaturase): Fads2.
Oleoyl-CoA => (6Z,9Z)-Octadecadienoyl-CoA. Oleoyl-CoA + 2 Ferrocytochrome b5 + Oxygen + 2 H+ <=> (6Z,9Z)-Octadecadienoyl-CoA + 2 Ferricytochrome b5 + 2 H2O (R12167, EC 1.14.19.3). Catalysed by acyl-CoA 6-desaturase (Delta-6 desaturase): Fads2.
L-Palmitoylcarnitine => Palmitoyl-CoA. Palmitoyl-CoA + L-Carnitine <=> CoA + L-Palmitoylcarnitine (R01923, EC 2.3.1.21). Catalysed by carnitine O-palmitoyltransferase 1, liver isoform: Cpt1a (116103290); carnitine O-palmitoyltransferase 2: Cpt2 (116096366); carnitine O-palmitoyltransferase 1, muscle isoform: Cpt1b (116078025); carnitine O-palmitoyltransferase 1, brain isoform: Cpt1c (116102159).
(9Z,12Z,15Z,18Z,21Z)-Tetracosapentaenoyl-CoA => (6Z,9Z,12Z,15Z,18Z,21Z)-Tetracosahexaenoyl-CoA. (9Z,12Z,15Z,18Z,21Z)-Tetracosapentaenoyl-CoA + 2 Ferrocytochrome b5 + Oxygen + 2 H+ <=> (6Z,9Z,12Z,15Z,18Z,21Z)-Tetracosahexaenoyl-CoA + 2 Ferricytochrome b5 + 2 H2O (R11110, EC 1.14.19.3). Catalysed by acyl-CoA 6-desaturase (Delta-6 desaturase): Fads2.
(9Z,12Z,15Z,18Z)-Tetracosatetraenoyl-CoA => (6Z,9Z,12Z,15Z,18Z)-Tetracosapentaenoyl-CoA. (9Z,12Z,15Z,18Z)-Tetracosatetraenoyl-CoA + 2 Ferrocytochrome b5 + Oxygen + 2 H+ <=> (6Z,9Z,12Z,15Z,18Z)-Tetracosapentaenoyl-CoA + 2 Ferricytochrome b5 + 2 H2O (R11111, EC 1.14.19.3). Catalysed by acyl-CoA 6-desaturase (Delta-6 desaturase): Fads2.
Icosenoyl-CoA => (8Z,11Z)-Icosadienoyl-CoA. Icosenoyl-CoA + 2 Ferrocytochrome b5 + Oxygen + 2 H+ <=> (8Z,11Z)-Icosadienoyl-CoA + 2 Ferricytochrome b5 + 2 H2O (R12168, EC 1.14.19.3). Catalysed by acyl-CoA 6-desaturase (Delta-6 desaturase): Fads2.
(8Z,11Z)-Icosadienoyl-CoA => (5Z,8Z,11Z)-Icosatrienoyl-CoA. (8Z,11Z)-Icosadienoyl-CoA + 2 Ferrocytochrome b5 + Oxygen + 2 H+ <=> (5Z,8Z,11Z)-Icosatrienoyl-CoA + 2 Ferricytochrome b5 + 2 H2O (R12169, EC 1.14.19.44). Catalysed by acyl-CoA (8-3)-desaturase (Delta-5 desaturase): Fads1 (116103544).
(11Z,14Z,17Z)-Icosatrienoyl-CoA => (8Z,11Z,14Z,17Z)-Icosatetraenoyl-CoA. (11Z,14Z,17Z)-Icosatrienoyl-CoA + 2 Ferrocytochrome b5 + Oxygen + 2 H+ <=> (8Z,11Z,14Z,17Z)-Icosatetraenoyl-CoA + 2 Ferricytochrome b5 + 2 H2O (R12170, EC 1.14.19.3). Catalysed by acyl-CoA 6-desaturase (Delta-6 desaturase): Fads2.
(8Z,11Z,14Z,17Z)-Icosatetraenoyl-CoA => (5Z,8Z,11Z,14Z,17Z)-Icosapentaenoyl-CoA. (8Z,11Z,14Z,17Z)-Icosatetraenoyl-CoA + 2 Ferrocytochrome b5 + Oxygen + 2 H+ <=> (5Z,8Z,11Z,14Z,17Z)-Icosapentaenoyl-CoA + 2 Ferricytochrome b5 + 2 H2O (R11060, EC 1.14.19.44). Catalysed by acyl-CoA (8-3)-desaturase (Delta-5 desaturase): Fads1.
(11Z,14Z)-Icosadienoyl-CoA => 8,11,14-Eicosatrienoyl-CoA. (11Z,14Z)-Icosadienoyl-CoA + 2 Ferrocytochrome b5 + Oxygen + 2 H+ <=> 8,11,14-Eicosatrienoyl-CoA + 2 Ferricytochrome b5 + 2 H2O (R12171, EC 1.14.19.3). Catalysed by acyl-CoA 6-desaturase (Delta-6 desaturase): Fads2.
8,11,14-Eicosatrienoyl-CoA => Arachidonyl-CoA. 8,11,14-Eicosatrienoyl-CoA + 2 Ferrocytochrome b5 + Oxygen + 2 H+ <=> Arachidonyl-CoA + 2 Ferricytochrome b5 + 2 H2O (R11059, EC 1.14.19.44). Catalysed by acyl-CoA (8-3)-desaturase (Delta-5 desaturase): Fads1.
Malonate => Malonyl-CoA. ATP + Malonate + CoA <=> AMP + Diphosphate + Malonyl-CoA (R12300, EC 6.2.1.76, 6.2.1.-). Catalysed by malonyl-CoA/methylmalonyl-CoA synthetase: Acsf3 (116070344).

Other genes on the map:
Elovl2 (116082068): elongation of very long chain fatty acids protein 2 isoform X1 [K10205; EC 2.3.1.199]
Elovl5 (116071949): elongation of very long chain fatty acids protein 5 [K10244; EC 2.3.1.199]
Elovl1 (116096524): elongation of very long chain fatty acids protein 1 [K10247; EC 2.3.1.199]
Elovl3 (116103941): elongation of very long chain fatty acids protein 3 [K10248; EC 2.3.1.199]
Elovl4 (116072024): elongation of very long chain fatty acids protein 4 [K10249; EC 2.3.1.199]
Elovl7 (116083429): elongation of very long chain fatty acids protein 7 isoform X1 [K10250; EC 2.3.1.199]
Hsd17b8 (116074258): estradiol 17-beta-dehydrogenase 8 isoform X1 [K13370; EC 1.1.1.62, 1.1.1.239]

The pathway described above: Fatty acid metabolism - Mastomys coucha (southern multimammate mouse)
KEGG pathway mcoc01212

Modules complete in this genome:
beta-Oxidation, acyl-CoA synthesis (M00086)
Fatty acid elongation in endoplasmic reticulum (M00415)
Fatty acid biosynthesis, initiation (M00082)
Fatty acid biosynthesis, elongation (M00083)
Fatty acid elongation in mitochondria (M00085)
beta-Oxidation (M00087)
beta-Oxidation, peroxisome, VLCFA (M00861)
Fatty acid biosynthesis in mitochondria, animals (M00873)

Related pathways:
Citrate cycle (TCA cycle)
